Steroid metabolism in Salmonella enterica subsp houtenae str ATCC BAA 1581
Subsystem of AGORA2 Salmonella enterica subsp houtenae str ATCC BAA 1581, a genome-scale metabolic model of Salmonella enterica subsp houtenae str ATCC BAA 1581, version 2.01. It holds 5 reactions and 7 genes.

1. Acetyl-CoA:cortisol O-acetyltransferase
   Acetyl-CoA + cortisol <=> CoA + Hydrocortisone acetate  (cytosol)
   Genes: WP_001112115.1

2. 3alpha,7alpha,24-trihydroxy-5beta-cholestanoyl-CoA oxidoreductase (NAD)
   25(S)-trihydroxycoprostanoyl-CoA + NAD+ <=> 3a,7a-Dihydroxy-5b-24-oxocholestanoyl-CoA + H+ + NADH  (cytosol)
   Genes: SEHO0A_RS18100 or SEHO0A_RS24765

3. cholesterol ester acylhydrolase
   H2O + cholesterol ester <=> R total 2 position + cholesterol + H+  (cytosol)
   Genes: WP_000210988.1

4. 11-Deoxycorticosterone ketol-isomerase
   11-deoxycorticosterone <=> 20-Hydroxy-3-oxopregn-4-en-21-al  (cytosol)
   Genes: WP_000724135.1 or SEHO0A_RS20215

5. Steryl-Sulfatase, EC 3.1.6.2
   3beta-hydroxyandrost-5-en-17-one 3-sulfate(1-) + H2O => 3beta-hydroxyandrost-5-en-17-one + H+ + sulfate  (cytosol)
   Genes: SEHO0A_RS07285